Cardiolipin Biosynthesis CL(i-12:0/a-13:0/i-24:0/i-24:0)[rac] (SMP0542363)

Organism: Bos taurus
Category: Metabolite Pathway / Metabolic
Propagated by homology from SMP0357478

Summary
Cardiolipin (CL) is an important component of the inner mitochondrial membrane where it constitutes about 20% of the total lipid composition. It is essential for the optimal function of numerous enzymes that are involved in mitochondrial energy metabolism (Wikipedia). Cardiolipin biosynthesis occurs mainly in the mitochondria, but there also exists an alternative synthesis route for CDP-diacylglycerol that takes place in the endoplasmic reticulum. This second route may supplement this pathway. All membrane-localized enzymes are coloured dark green in the image. First, dihydroxyacetone phosphate (or glycerone phosphate) from glycolysis is used by the cytosolic enzyme glycerol-3-phosphate dehydrogenase [NAD(+)] to synthesize sn-glycerol 3-phosphate. Second, the mitochondrial outer membrane enzyme glycerol-3-phosphate acyltransferase esterifies an acyl-group to the sn-1 position of sn-glycerol 3-phosphate to form 1-acyl-sn-glycerol 3-phosphate (lysophosphatidic acid or LPA). Third, the enzyme 1-acyl-sn-glycerol-3-phosphate acyltransferase converts LPA into phosphatidic acid (PA or 1,2-diacyl-sn-glycerol 3-phosphate) by esterifying an acyl-group to the sn-2 position of the glycerol backbone. PA is then transferred to the inner mitochondrial membrane to continue cardiolipin synthesis. Fourth, magnesium-dependent phosphatidate cytidylyltransferase catalyzes the conversion of PA into CDP-diacylglycerol. Fifth, CDP-diacylglycerol--glycerol-3-phosphate 3-phosphatidyltransferase synthesizes phosphatidylglycerophosphate (PGP). Sixth, phosphatidylglycerophosphatase and protein-tyrosine phosphatase dephosphorylates PGP to form phosphatidylglycerol (PG). Last, cardiolipin synthase catalyzes the synthesis of cardiolipin by transferring a phosphatidyl group from a second CDP-diacylglycerol to PG. It requires a divalent metal cation cofactor.

Proteins
Glycerol-3-phosphate dehydrogenase [NAD(+)], cytoplasmic (GPD1, Q5EA88); Glycerol-3-phosphate dehydrogenase [NAD(+)], cytoplasmic (GPD1, Q2HJE6); Phosphatidate cytidylyltransferase 2 (CDS2, A0JNC1); CDP-diacylglycerol--glycerol-3-phosphate 3-phosphatidyltransferase, mitochondrial (PGS1, Q2KJ28); Glycerol-3-phosphate acyltransferase; 1-Acyl-sn-glycerol-3-phosphate acyltransferase epsilon; Phosphatidylglycerophosphatase and protein-tyrosine phosphatase 1; Cardiolipin synthase

Genes in the diagram
GPAM, AGPAT4, PTPMT1, CRLS1

Metabolites
Anteisotridecanoyl-CoA; CDP-DG(i-12:0/a-13:0); CDP-DG(i-24:0/i-24:0); Coenzyme A; Cytidine monophosphate; Cytidine triphosphate; Dihydroxyacetone phosphate; Glycerol 3-phosphate; Hydrogen Ion; Isododecanoyl-CoA; LysoPA(i-12:0/0:0); NAD; NADH; PA(i-12:0/a-13:0); PG(16:0/16:0); PGP(i-12:0/a-13:0); Phosphate; Pyrophosphate; Water

Reactions among these elements
1. Dihydroxyacetone phosphate + NADH => Glycerol 3-phosphate + NAD; catalyst: Glycerol-3-phosphate dehydrogenase [NAD(+)], cytoplasmic (GPD1)
2. Isododecanoyl-CoA + Glycerol 3-phosphate => Coenzyme A + LysoPA(i-12:0/0:0); catalyst: Glycerol-3-phosphate acyltransferase
3. LysoPA(i-12:0/0:0) + Anteisotridecanoyl-CoA => PA(i-12:0/a-13:0) + Coenzyme A; catalyst: 1-Acyl-sn-glycerol-3-phosphate acyltransferase epsilon
4. Cytidine triphosphate + PA(i-12:0/a-13:0) => Pyrophosphate + CDP-DG(i-12:0/a-13:0); catalyst: Phosphatidate cytidylyltransferase 2
5. CDP-DG(i-12:0/a-13:0) + Glycerol 3-phosphate => PGP(i-12:0/a-13:0) + Cytidine monophosphate; catalyst: CDP-diacylglycerol--glycerol-3-phosphate 3-phosphatidyltransferase, mitochondrial

References
PMID 16305752, PMID 16276094, PMID 19393038